# Metabolic pathways - Anguilla rostrata (American eel) (part 12 of 12)
KEGG pathway arot01100
Organism: Anguilla rostrata (American eel) (Eukaryotes > Animals > Fishes > other Teleostei)
The steps and any description are KEGG's general ones. This genome's genes are matched to them by orthology.

[Further reactions]
  5-Hydroxyindoleacetaldehyde <=> 5-Hydroxyindoleacetate. 5-Hydroxyindoleacetaldehyde + NAD+ + H2O <=> 5-Hydroxyindoleacetate + H+ + NADH (R04903, EC 1.2.1.3). Catalysed by aldehyde dehydrogenase (NAD+): 135235790, aldh16a1, 135264143, aldh3a2b, 135264633; aldehyde dehydrogenase family 9 member A1: aldh9a1a.1; aldehyde dehydrogenase family 7 member A1: aldh7a1.
  5-Hydroxyindoleacetaldehyde <=> 5-Hydroxyindoleacetate. 5-Hydroxyindoleacetaldehyde + Oxygen + H2O <=> 5-Hydroxyindoleacetate + Hydrogen peroxide (R04904, EC 1.2.3.1). Catalysed by aldehyde oxidase: aox6, aox5.
  5-Hydroxykynurenamine <=> 4,6-Dihydroxyquinoline. 5-Hydroxykynurenamine + H2O + Oxygen <=> 4,6-Dihydroxyquinoline + Ammonia + Hydrogen peroxide + H2O (R04908, EC 1.4.3.4). Catalysed by monoamine oxidase: si:ch211-127i16.2, 135250092, 135250549.
  5-Hydroxykynurenamine <=> 5-Hydroxykynurenine. 5-Hydroxykynurenamine + CO2 <=> 5-Hydroxykynurenine (R04909, EC 4.1.1.28). Catalysed by aromatic-L-amino-acid/L-tryptophan decarboxylase: ddc.
  Se-Methyl-L-selenocysteine <=> Methaneselenol. Se-Methyl-L-selenocysteine + H2O <=> Pyruvate + Ammonia + Methaneselenol (R09366, EC 4.4.1.1). Catalysed by cystathionine gamma-lyase: 135253730.
  Selenohomocysteine <=> L-Selenomethionine. Selenohomocysteine + 5-Methyltetrahydropteroyltri-L-glutamate <=> L-Selenomethionine + Tetrahydropteroyltri-L-glutamate (R09365, EC 2.1.1.13). Catalysed by 5-methyltetrahydrofolate--homocysteine methyltransferase: mtr.
  L-Selenomethionine <=> Methaneselenol. L-Selenomethionine + H2O <=> Methaneselenol + Ammonia + 2-Oxobutanoate (R04770, EC 4.4.1.1). Catalysed by cystathionine gamma-lyase: 135253730.
  L-Selenomethionine <=> Selenomethionyl-tRNA(Met). ATP + L-Selenomethionine + tRNA(Met) <=> AMP + Diphosphate + Selenomethionyl-tRNA(Met) (R04773, EC 6.1.1.10). Catalysed by methionyl-tRNA synthetase: mars1 (135238230), mars2 (135263022).
  D-Urobilinogen <=> Bilirubin beta-diglucuronide. Bilirubin beta-diglucuronide + 2 H2O + 3 Reduced acceptor <=> D-Urobilinogen + 2 D-Glucuronate + 3 Acceptor (R04979, EC 3.2.1.31). Catalysed by beta-glucuronidase: gusb.
  GA1 <=> GA2. GA1 + H2O <=> GA2 + D-Galactose (R05112, EC 3.2.1.23). Catalysed by beta-galactosidase: glb1.
  trans-3-Chloroacrylic acid <=> trans-3-Chloroallyl aldehyde. trans-3-Chloroallyl aldehyde + H2O <=> trans-3-Chloroacrylic acid + 2 H+ (R05237, EC 1.2.1.3). Catalysed by aldehyde dehydrogenase (NAD+): 135235790, aldh16a1, 135264143, aldh3a2b, 135264633.
  cis-3-Chloroacrylic acid <=> cis-3-Chloroallyl aldehyde. cis-3-Chloroallyl aldehyde + H2O <=> cis-3-Chloroacrylic acid + 2 H+ (R05238, EC 1.2.1.3). Catalysed by aldehyde dehydrogenase (NAD+): 135235790, aldh16a1, 135264143, aldh3a2b, 135264633.
  Chloroacetic acid <=> Chloroacetaldehyde. Chloroacetaldehyde + NAD+ + H2O <=> Chloroacetic acid + NADH + H+ (R05286, EC 1.2.1.3). Catalysed by aldehyde dehydrogenase (NAD+): 135235790, aldh16a1, 135264143, aldh3a2b, 135264633.
  cis-2-Chloro-4-carboxymethylenebut-2-en-1,4-olide <=> 2-Chloromaleylacetate. cis-2-Chloro-4-carboxymethylenebut-2-en-1,4-olide + H2O <=> 2-Chloromaleylacetate (R05511, EC 3.1.1.45). Catalysed by carboxymethylenebutenolidase: cmbl.
  Reduced riboflavin <=> Riboflavin. Reduced riboflavin + NADP+ <=> Riboflavin + NADPH + H+ (R05707, EC 1.5.1.30). Catalysed by biliverdin reductase / flavin reductase: blvrb.
  1-Phosphatidyl-1D-myo-inositol 3,5-bisphosphate <=> 1-Phosphatidyl-1D-myo-inositol 3-phosphate. ATP + 1-Phosphatidyl-1D-myo-inositol 3-phosphate <=> ADP + 1-Phosphatidyl-1D-myo-inositol 3,5-bisphosphate (R05802, EC 2.7.1.150). Catalysed by 1-phosphatidylinositol-3-phosphate 5-kinase: pikfyve (135251967).
  GT1aalpha <=> GD1a. CMP-N-acetylneuraminate + GD1a <=> CMP + GT1aalpha (R05945). Catalysed by N-acetylgalactosaminide alpha-2,6-sialyltransferase (sialyltransferase 7F): st6galnac6 (135239807).
  GQ1balpha <=> GT1b. CMP-N-acetylneuraminate + GT1b <=> CMP + GQ1balpha (R05951). Catalysed by N-acetylgalactosaminide alpha-2,6-sialyltransferase (sialyltransferase 7F): st6galnac6.
  GD1a <=> GM1b. CMP-N-acetylneuraminate + GM1b <=> CMP + GD1a (R05959, EC 2.4.3.7). Catalysed by N-acetylgalactosaminide alpha-2,6-sialyltransferase (sialyltransferase 7C): st6galnac3; N-acetylgalactosaminide alpha-2,6-sialyltransferase (sialyltransferase 7D): st6galnac4; N-acetylgalactosaminide alpha-2,6-sialyltransferase (sialyltransferase 7E): st6galnac5a (135256416); N-acetylgalactosaminide alpha-2,6-sialyltransferase (sialyltransferase 7F): st6galnac6.
  L-Allothreonine <=> Glycine. L-Allothreonine <=> Glycine + Acetaldehyde (R06171, EC 4.1.2.48). Catalysed by threonine aldolase: tha1.
  11H-14,15-EETA <=> 15(S)-HPETE. 15(S)-HPETE <=> 11H-14,15-EETA (R07043, EC 1.14.14.1). Catalysed by cytochrome P450 family 2 subfamily J: 135253825.
  15(S)-HPETE <=> (15S)-15-Hydroxy-5,8,11-cis-13-trans-eicosatetraenoate. 2 Glutathione + 15(S)-HPETE <=> Glutathione disulfide + (15S)-15-Hydroxy-5,8,11-cis-13-trans-eicosatetraenoate + H2O (R07035, EC 1.11.1.12). Catalysed by phospholipid-hydroperoxide glutathione peroxidase: gpx4b, gpx4a.
  15(S)-HPETE <=> 15H-11,12-EETA (R07042, EC 1.14.14.1). Catalysed by cytochrome P450 family 2 subfamily J: 135253825.
  15H-11,12-EETA <=> 11,12,15-THETA. 15H-11,12-EETA + H2O <=> 11,12,15-THETA (R07044, EC 1.14.14.1). Catalysed by cytochrome P450 family 2 subfamily J: 135253825.
  11H-14,15-EETA <=> 11,14,15-THETA. 11H-14,15-EETA + H2O <=> 11,14,15-THETA (R07045, EC 1.14.14.1). Catalysed by cytochrome P450 family 2 subfamily J: 135253825.
  19(S)-HETE <=> Arachidonate. Arachidonate + [Reduced NADPH---hemoprotein reductase] + Oxygen <=> 19(S)-HETE + [Oxidized NADPH---hemoprotein reductase] + H2O (R07046, EC 1.14.14.1). Catalysed by cytochrome P450 family 2 subfamily J: 135253825.
  9(10)-EpOME <=> Linoleate. Linoleate + Oxygen + NADPH + H+ <=> 9(10)-EpOME + NADP+ + H2O (R07055, EC 1.14.14.1). Catalysed by cytochrome P450 family 2 subfamily J: 135253825.
  12(13)-EpOME <=> Linoleate. Linoleate + Oxygen + NADPH + H+ <=> 12(13)-EpOME + NADP+ + H2O (R07056, EC 1.14.14.1). Catalysed by cytochrome P450 family 2 subfamily J: 135253825.
  1-(1-Alkenyl)-sn-glycero-3-phosphoethanolamine <=> O-1-Alk-1-enyl-2-acyl-sn-glycero-3-phosphoethanolamine. O-1-Alk-1-enyl-2-acyl-sn-glycero-3-phosphoethanolamine + H2O <=> 1-(1-Alkenyl)-sn-glycero-3-phosphoethanolamine + Carboxylate (R07379, EC 3.1.1.4). Catalysed by secretory phospholipase A2: 135264992; phospholipase B1, membrane-associated: 135239634, si:dkey-177p2.18, 135257224; cytosolic phospholipase A2: 135238601, pla2g4ab, pla2g4aa; calcium-independent phospholipase A2: pla2g6; HRAS-like suppressor 3: 135250149.
  1-(1-Alkenyl)-sn-glycero-3-phosphoethanolamine <=> 1-(1-Alkenyl)-sn-glycerol. 1-(1-Alkenyl)-sn-glycero-3-phosphoethanolamine + H2O <=> 1-(1-Alkenyl)-sn-glycerol + Ethanolamine phosphate (R07380, EC 3.1.4.-). Catalysed by ectonucleotide pyrophosphatase/phosphodiesterase family member 6: enpp6 (135260036).
  1-(1-Alkenyl)-sn-glycero-3-phosphoethanolamine <=> 1-(1-Alkenyl)-sn-glycero-3-phosphate. 1-(1-Alkenyl)-sn-glycero-3-phosphoethanolamine + H2O <=> 1-(1-Alkenyl)-sn-glycero-3-phosphate + Ethanolamine (R07388, EC 3.1.4.39). Catalysed by lysophospholipase D: gdpd1 (135236622), gdpd3a (135244010), gdpd3b (135249226).
  4-Fluoromuconolactone <=> 2-Maleylacetate. 4-Fluoromuconolactone + H2O <=> 2-Maleylacetate + Hydrofluoric acid (R08121, EC 3.1.1.45). Catalysed by carboxymethylenebutenolidase: cmbl.
  9-cis-Retinol <=> 9-cis-Retinal. 9-cis-Retinol + NAD+ <=> 9-cis-Retinal + NADH + H+ (R08382, EC 1.1.1.315). Catalysed by 11-cis-retinol dehydrogenase / 3alpha-hydroxysteroid dehydrogenase: 135238362.
  9-cis-Retinal <=> 9-cis-Retinoic acid. 9-cis-Retinal + Oxygen + H2O <=> 9-cis-Retinoic acid + Hydrogen peroxide (R08384, EC 1.2.3.1). Catalysed by aldehyde oxidase: aox6, aox5.
  9-cis-Retinal <=> 9-cis-Retinoic acid. 9-cis-Retinal + NAD+ + H2O <=> 9-cis-Retinoic acid + NADH + H+ (R08385, EC 1.2.1.36). Catalysed by retinal dehydrogenase: 135233384, 135242010, aldh1a2, aldh1a3.
  9-cis-Retinol <=> 9-cis-Retinal. 9-cis-Retinol + NADP+ <=> 9-cis-Retinal + NADPH + H+ (R08383, EC 1.1.1.-). Catalysed by dehydrogenase/reductase SDR family member 4: dhrs4; retinol dehydrogenase 12: si:ch211-107o10.3, rdh12, si:dkey-73n8.3, zgc:112332, 135260685, crdh, 135263859.
  N-Acetyl-D-galactosamine <=> N-Acetyl-alpha-D-galactosamine 1-phosphate. N-Acetyl-D-galactosamine + ATP <=> N-Acetyl-alpha-D-galactosamine 1-phosphate + ADP (R08967, EC 2.7.1.157). Catalysed by N-acetylgalactosamine kinase: galk2 (135255392).
  Links Long-chain acyl-CoA and CoA. Long-chain acyl-CoA + H2O <=> Long-chain fatty acid + CoA (R09450, EC 3.1.2.2). Catalysed by acyl-coenzyme A thioesterase 1/2/4: 135246141, acot20; acyl-coenzyme A thioesterase THEM4: them4 (135264640); acyl-coenzyme A thioesterase 7: acot7; acyl-coenzyme A thioesterase MBLAC2: mblac2 (135233200).
  Prostaglandin F2alpha <=> Prostaglandin H2. Thioredoxin + Prostaglandin H2 <=> Thioredoxin disulfide + Prostaglandin F2alpha (R09506, EC 1.11.1.20). Catalysed by prostamide/prostaglandin F2alpha synthase: prxl2b (135237633).
  FADH2 <=> FAD. FAD + NADPH + H+ <=> FADH2 + NADP+ (R09520, EC 1.5.1.30). Catalysed by biliverdin reductase / flavin reductase: blvrb.
  Phosphatidylinositol-3,4,5-trisphosphate <=> 1-Phosphatidyl-1D-myo-inositol 3,4-bisphosphate. Phosphatidylinositol-3,4,5-trisphosphate + H2O <=> 1-Phosphatidyl-1D-myo-inositol 3,4-bisphosphate + Orthophosphate (R09827, EC 3.1.3.36, 3.1.3.86). Catalysed by inositol polyphosphate 5-phosphatase INPP5B/F: ocrl, inpp5b, 135262986; phosphatidylinositol-3,4,5-trisphosphate 5-phosphatase 1: inpp5d (135252547); phosphatidylinositol-3,4,5-trisphosphate 5-phosphatase 2: inppl1a (135235806), inppl1b (135251600); inositol polyphosphate 5-phosphatase INPP5E: inpp5e; synaptojanin: 135236046, synj1.
  2,3-Epoxymenaquinone <=> Menaquinol. 2,3-Epoxymenaquinone + Gla protein + H2O <=> Menaquinol + Gla protein precursor + CO2 + Oxygen (R09991, EC 4.1.1.90). Catalysed by vitamin K-dependent gamma-carboxylase: ggcx.
  2,3-Epoxymenaquinone <=> Menaquinone. 2,3-Epoxymenaquinone + Dithiothreitol <=> Menaquinone + Oxidized dithiothreitol + H2O (R09992, EC 1.17.4.4). Catalysed by vitamin-K-epoxide reductase (warfarin-sensitive): 135235785, vkorc1, vkorc1l1.
  Linamarin <=> Acetone cyanohydrin. Linamarin + H2O <=> Acetone cyanohydrin + beta-D-Glucose (R10040, EC 3.2.1.21). Catalysed by beta-glucosidase: gba3.
  N-Acetylaspartylglutamate <=> N-Acetyl-L-aspartate. ATP + N-Acetyl-L-aspartate + L-Glutamate <=> ADP + Orthophosphate + N-Acetylaspartylglutamate (R10678, EC 6.3.2.41). Catalysed by beta-citrylglutamate/N-acetylaspartylglutamate synthase: rimkla.
  Very-long-chain (3R)-3-hydroxyacyl-CoA <=> Very-long-chain 3-oxoacyl-CoA. Very-long-chain (3R)-3-hydroxyacyl-CoA + NADP+ <=> Very-long-chain 3-oxoacyl-CoA + NADPH + H+ (R10826, EC 1.1.1.330). Catalysed by 17beta-estradiol 17-dehydrogenase / very-long-chain 3-oxoacyl-CoA reductase: hsd17b12a, hsd20b2.
  Very-long-chain (3R)-3-hydroxyacyl-CoA <=> Very-long-chain trans-2,3-dehydroacyl-CoA. Very-long-chain (3R)-3-hydroxyacyl-CoA <=> Very-long-chain trans-2,3-dehydroacyl-CoA + H2O (R10827, EC 4.2.1.134). Catalysed by very-long-chain (3R)-3-hydroxyacyl-CoA dehydratase: 135240463, hacd3 (135242574), hacd2 (135251837), hacd1 (135253513), hacd4 (135259484).
  1-Phosphatidyl-1D-myo-inositol 3,5-bisphosphate <=> 1-Phosphatidyl-1D-myo-inositol 5-phosphate. 1-Phosphatidyl-1D-myo-inositol 3,5-bisphosphate + H2O <=> 1-Phosphatidyl-1D-myo-inositol 5-phosphate + Orthophosphate (R10928, EC 3.1.3.95). Catalysed by myotubularin: mtm1, 135262347; myotubularin-related protein 1/2: 135235770, mtmr1a (135251227), mtmr2 (135263146); myotubularin-related protein 3/4: 135240196, mtmr4 (135263815), mtmr3 (135265012); myotubularin-related protein 6/7/8: mtmr6 (135254120), mtmr7b (135254594), mtmr7a (135260005), mtmr8 (135262926); myotubularin-related protein 14: mtmr14 (135237869).
  1-Phosphatidyl-1D-myo-inositol 5-phosphate <=> 1-Phosphatidyl-D-myo-inositol 4,5-bisphosphate. ATP + 1-Phosphatidyl-1D-myo-inositol 5-phosphate <=> ADP + 1-Phosphatidyl-D-myo-inositol 4,5-bisphosphate (R05803, EC 2.7.1.149). Catalysed by 1-phosphatidylinositol-5-phosphate 4-kinase: pip4k2ca (135234681), 135237363, pip4k2aa (135252636), pip4k2ab (135260914).
  (S)-2-Aminobutanoate <=> 2-Oxobutanoate. (S)-2-Aminobutanoate + 2-Oxoglutarate <=> 2-Oxobutanoate + L-Glutamate (R10991, EC 2.6.1.42). Catalysed by branched-chain amino acid aminotransferase: bcat2, 135248019, bcat1.
  (S)-2-Aminobutanoate <=> 2-Oxobutanoate. L-Alanine + 2-Oxobutanoate <=> Pyruvate + (S)-2-Aminobutanoate (R10992, EC 2.6.1.44). Catalysed by alanine-glyoxylate transaminase / (R)-3-amino-2-methylpropionate-pyruvate transaminase: agxt2.
  (S)-2-Aminobutanoate <=> gamma-L-Glutamyl-L-2-aminobutyrate. ATP + L-Glutamate + (S)-2-Aminobutanoate <=> ADP + Orthophosphate + gamma-L-Glutamyl-L-2-aminobutyrate (R10993, EC 6.3.2.2). Catalysed by glutamate---cysteine ligase catalytic subunit: gclc; glutamate---cysteine ligase regulatory subunit: gclm.
  gamma-L-Glutamyl-L-2-aminobutyrate <=> Ophthalmate. ATP + gamma-L-Glutamyl-L-2-aminobutyrate + Glycine <=> ADP + Orthophosphate + Ophthalmate (R10994, EC 6.3.2.3). Catalysed by glutathione synthase: gss, 135242947.
  1-Phosphatidyl-1D-myo-inositol 3,5-bisphosphate <=> 1-Phosphatidyl-1D-myo-inositol 3-phosphate. 1-Phosphatidyl-1D-myo-inositol 3,5-bisphosphate + H2O <=> 1-Phosphatidyl-1D-myo-inositol 3-phosphate + Orthophosphate (R12124, EC 3.1.3.-). Catalysed by phosphatidylinositol 3,5-bisphosphate 5-phosphatase: fig4a (135257586).
  Polyprenol <=> Dolichol. Dolichol + NADP+ <=> Polyprenol + NADPH + H+ (R12299, EC 1.3.1.94). Catalysed by 3-oxo-5-alpha-steroid 4-dehydrogenase 3 / polyprenol reductase: srd5a3.
  Dolichol <=> Dolichyl phosphate. CTP + Dolichol <=> CDP + Dolichyl phosphate (R01018, EC 2.7.1.108). Catalysed by dolichol kinase: dolk (135239752).
  Dolichol <=> Dolichal. Dolichol + NADP+ <=> Dolichal + NADPH + H+ (R13403, EC 1.1.1.441). Catalysed by polyprenol dehydrogenase [NAD(P)H]: dhrsx (135241126).
  Dolichal <=> ditrans,polycis-Polyprenal. Dolichal + NADP+ <=> ditrans,polycis-Polyprenal + NADPH + H+ (R13444, EC 1.3.1.94). Catalysed by 3-oxo-5-alpha-steroid 4-dehydrogenase 3 / polyprenol reductase: srd5a3.
  C22972 <=> C22966 + Hexadecanoic acid. C22972 + H2O <=> C22966 + Hexadecanoic acid (R12687, EC 3.-.-.-). Catalysed by GPI inositol-deacylase: pgap1.
  C22966 <=> C22967. C22966 + H2O <=> C22967 + Unsaturated fatty acid (R13395, EC 3.1.1.-). Catalysed by post-GPI attachment to proteins factor 3: pgap3.
  Daidzin <=> Daidzein. Daidzin + H2O <=> Daidzein + beta-D-Glucose (R13051, EC 3.2.1.21). Catalysed by beta-glucosidase: gba3.
  (GlcN)1 (Man)3 (EtN)2 (P)2 (protein)1 (Ino-P)1 <=> (GalNAc)1 (GlcN)1 (Man)3 (EtN)2 (P)2 (protein)1 (Ino-P)1. UDP-N-acetyl-D-galactosamine + G13046 <=> UDP + G13350 (R13390). Catalysed by post-GPI attachment to proteins factor 4: pgap4 (135242768).
  (GalNAc)1 (GlcN)1 (Man)3 (EtN)2 (P)2 (protein)1 (Ino-P)1 <=> (Gal)1 (GalNAc)1 (GlcN)1 (Man)3 (EtN)2 (P)2 (protein)1 (Ino-P)1. UDP-D-galactose + G13350 <=> UDP + G13351 (R13391, EC 2.4.1.62). Catalysed by ganglioside galactosyltransferase: b3galt4.
  Polyprenol <=> ditrans,polycis-Polyprenal. Polyprenol + NAD+ <=> ditrans,polycis-Polyprenal + NADH + H+ (R13402, EC 1.1.1.441). Catalysed by polyprenol dehydrogenase [NAD(P)H]: dhrsx.
  Acyl-[acyl-carrier protein] + Malonyl-[acyl-carrier protein] <=> 3-Oxoacyl-[acyl-carrier protein] + CO2 + Acyl-carrier protein (R02768, EC 2.3.1.179). Catalysed by 3-oxoacyl-[acyl-carrier-protein] synthase II: oxsm.

[Other genes on the map]
  uqcrfs1 (135255687): ubiquinol-cytochrome c reductase iron-sulfur subunit [K00411; EC 7.1.1.8]
  135243379: cytochrome b-c1 complex subunit 2, mitochondrial isoform X1 [K00415]
  uqcrq (135250864): ubiquinol-cytochrome c reductase subunit 8 [K00418]
  135264785: cytochrome b-c1 complex subunit 9-like [K00419]
  135237877: H+/K+-exchanging ATPase subunit alpha [K01542; EC 7.2.2.19]
  135251863: H+/K+-exchanging ATPase subunit beta [K01543; EC 7.2.2.19]
  135241550: heparosan-N-sulfate-glucuronate 5-epimerase [K01793; EC 5.1.3.17]
  atp5pb (135234916): F-type H+-transporting ATPase subunit b [K02127]
  135237930: F-type H+-transporting ATPase subunit b [K02127]
  135240609: F-type H+-transporting ATPase subunit c [K02128]
  atp5mc1 (135244215): F-type H+-transporting ATPase subunit c [K02128]
  135250680: F-type H+-transporting ATPase subunit c [K02128]
  atp5mea (135240087): F-type H+-transporting ATPase subunit e [K02129]
  135243253: F-type H+-transporting ATPase subunit f [K02130]
  atp5mf (135248222): F-type H+-transporting ATPase subunit f [K02130]
  atp5pf (135240529): F-type H+-transporting ATPase subunit 6 [K02131]
  135233522: F-type H+-transporting ATPase subunit alpha [K02132]
  atp5f1a (135239935): F-type H+-transporting ATPase subunit alpha [K02132]
  atp5f1b (135250627): F-type H+-transporting ATPase subunit beta [K02133; EC 7.1.2.2]
  135251299: F-type H+-transporting ATPase subunit delta [K02134]
  atp5f1d (135253030): F-type H+-transporting ATPase subunit delta [K02134]
  atp5f1e (135237157): F-type H+-transporting ATPase subunit epsilon [K02135]
  135245561: F-type H+-transporting ATPase subunit gamma [K02136]
  atp5f1c (135258908): F-type H+-transporting ATPase subunit gamma [K02136]
  135241058: F-type H+-transporting ATPase subunit O [K02137]
  atp5po (135250891): F-type H+-transporting ATPase subunit O [K02137]
  atp5pd (135248697): F-type H+-transporting ATPase subunit d [K02138]
  atp5mg (135263206): F-type H+-transporting ATPase subunit g [K02140]
  135260285: V-type proton ATPase subunit H-like [K02144]
  135263093: V-type H+-transporting ATPase subunit A [K02145; EC 7.1.2.2]
  atp6v1b2b (135240095): V-type H+-transporting ATPase subunit B [K02147]
  atp6v1b2a (135244994): V-type H+-transporting ATPase subunit B [K02147]
  135261281: V-type H+-transporting ATPase subunit B [K02147]
  135236575: V-type H+-transporting ATPase subunit C [K02148]
  atp6v1c1b (135261639): V-type H+-transporting ATPase subunit C [K02148]
  atp6v1d (135253321): V-type H+-transporting ATPase subunit D [K02149]
  135245891: V-type proton ATPase subunit E 1-like [K02150]
  atp6v1f (135259122): V-type H+-transporting ATPase subunit F [K02151]
  135233117: V-type H+-transporting ATPase subunit G [K02152]
  atp6v1g1 (135239168): V-type H+-transporting ATPase subunit G [K02152]
  135262106: V-type H+-transporting ATPase subunit G [K02152]
  atp6v0e2 (135247441): V-type H+-transporting ATPase subunit e [K02153]
  135249779: V-type H+-transporting ATPase subunit e [K02153]
  135263689: V-type H+-transporting ATPase subunit e [K02153]
  135239049: V-type H+-transporting ATPase subunit a [K02154]
  135244225: V-type H+-transporting ATPase subunit a [K02154]
  atp6v0a1a (135247869): V-type H+-transporting ATPase subunit a [K02154]
  si:ch73-173p19.2 (135252423): V-type H+-transporting ATPase subunit a [K02154]
  135259543: V-type H+-transporting ATPase subunit a [K02154]
  atp6v0a2b (135264712): V-type H+-transporting ATPase subunit a [K02154]
  135243211: V-type H+-transporting ATPase 16kDa proteolipid subunit [K02155]
  atp6v0cb (135248071): V-type H+-transporting ATPase 16kDa proteolipid subunit [K02155]
  cox11 (135248432): cytochrome c oxidase assembly protein subunit 11 [K02258]
  135251881: cytochrome c oxidase assembly protein subunit 17 [K02260]
  135241980: cytochrome c oxidase subunit 5A, mitochondrial isoform X1 [K02264]
  135239175: cytochrome c oxidase subunit 5B, mitochondrial [K02265]
  135264999: cytochrome c oxidase subunit 6A, mitochondrial [K02266]
  135237376: cytochrome c oxidase subunit 6c [K02268]
  135262615: cytochrome c oxidase subunit 7b [K02271]
  135233190: cytochrome c oxidase subunit 7c [K02272]
  fuom (135244413): L-fucose mutarotase [K02431; EC 5.1.3.29]
  ndst1a (135249844): heparan sulfate N-deacetylase/N-sulfotransferase NDST1 [K02576; EC 3.5.1.-, 2.8.2.8]
  135263612: heparan sulfate N-deacetylase/N-sulfotransferase NDST1 [K02576; EC 3.5.1.-, 2.8.2.8]
  ndst2a (135244844): heparan sulfate N-deacetylase/N-sulfotransferase NDST2 [K02577; EC 3.5.1.-, 2.8.2.8]
  ndst2b (135247505): heparan sulfate N-deacetylase/N-sulfotransferase NDST2 [K02577; EC 3.5.1.-, 2.8.2.8]
  ndst3 (135255829): heparan sulfate N-deacetylase/N-sulfotransferase NDST4 [K02579; EC 3.5.1.-, 2.8.2.8]
  slc33a1 (135236946): MFS transporter, PAT family, solute carrier family 33 (acetyl-CoA transportor), member 1 [K03372; EC 2.3.1.-]
  135258206: MFS transporter, PAT family, solute carrier family 33 (acetyl-CoA transportor), member 1 [K03372; EC 2.3.1.-]
  atp6v0b (135258322): V-type H+-transporting ATPase 21kDa proteolipid subunit [K03661]
  135234781: V-type H+-transporting ATPase S1 subunit [K03662]
  atp6ap1a (135238499): V-type H+-transporting ATPase S1 subunit [K03662]
  ndufs4 (135233293): NADH dehydrogenase (ubiquinone) Fe-S protein 4 [K03937]
  ndufs5 (135261223): NADH dehydrogenase (ubiquinone) Fe-S protein 5 [K03938]
  ndufs6 (135261474): NADH dehydrogenase (ubiquinone) Fe-S protein 6 [K03939]
  ndufa1 (135251634): NADH dehydrogenase (ubiquinone) 1 alpha subcomplex subunit 1 [K03945]
  ndufa2 (135249874): NADH dehydrogenase (ubiquinone) 1 alpha subcomplex subunit 2 [K03946]
  ndufa3 (135233786): NADH dehydrogenase (ubiquinone) 1 alpha subcomplex subunit 3 [K03947]
  135243432: cytochrome c oxidase subunit NDUFA4-like [K03948]
  ndufa5 (135245485): NADH dehydrogenase (ubiquinone) 1 alpha subcomplex subunit 5 [K03949]
  ndufa6 (135243644): NADH dehydrogenase (ubiquinone) 1 alpha subcomplex subunit 6 [K03950]
  ndufa7 (135252901): NADH dehydrogenase (ubiquinone) 1 alpha subcomplex subunit 7 [K03951]
  ndufa8 (135238936): NADH dehydrogenase (ubiquinone) 1 alpha subcomplex subunit 8 [K03952]
  ndufa9a (135259045): NADH dehydrogenase (ubiquinone) 1 alpha subcomplex subunit 9 [K03953]
  ndufa10 (135250395): NADH dehydrogenase (ubiquinone) 1 alpha subcomplex subunit 10 [K03954]
  135243671: acyl carrier protein, mitochondrial-like [K03955]
  ndufa11 (135258099): NADH dehydrogenase (ubiquinone) 1 alpha subcomplex subunit 11 [K03956]
  135257884: NADH dehydrogenase (ubiquinone) 1 beta subcomplex subunit 1 [K03957]
  ndufb2 (135259036): NADH dehydrogenase (ubiquinone) 1 beta subcomplex subunit 2 [K03958]
  ndufb3 (135250821): NADH dehydrogenase (ubiquinone) 1 beta subcomplex subunit 3 [K03959]
  ndufb4 (135263123): NADH dehydrogenase (ubiquinone) 1 beta subcomplex subunit 4 [K03960]
  ndufb5 (135252266): NADH dehydrogenase (ubiquinone) 1 beta subcomplex subunit 5 [K03961]
  ndufb6 (135254726): NADH dehydrogenase (ubiquinone) 1 beta subcomplex subunit 6 [K03962]
  ndufb7 (135243565): NADH dehydrogenase (ubiquinone) 1 beta subcomplex subunit 7 [K03963]
  ndufb8 (135245783): NADH dehydrogenase (ubiquinone) 1 beta subcomplex subunit 8 [K03964]
  ndufb9 (135261493): NADH dehydrogenase (ubiquinone) 1 beta subcomplex subunit 9 [K03965]
  ndufb10 (135243035): NADH dehydrogenase (ubiquinone) 1 beta subcomplex subunit 10 [K03966]
  ndufc1 (135254416): NADH dehydrogenase (ubiquinone) 1 subunit C1 [K03967]
  ndufc2 (135235795): NADH dehydrogenase (ubiquinone) 1 subunit C2 [K03968]
  gpaa1 (135260892): GPI-anchor transamidase subunit GAA1 [K05289]
  pigk (135256415): GPI-anchor transamidase subunit K [K05290]
  pigs (135263396): GPI-anchor transamidase subunit S [K05291]
  pigt (135234765): GPI-anchor transamidase subunit T [K05292]
  pigu (135238454): GPI-anchor transamidase subunit U [K05293]
  135240460: cytochrome c-like [K08738]
  135262217: cytochrome c-like [K08738]
  b4galnt3b (135246052): beta-1,4-N-acetylgalactosaminyltransferase 3 [K09656; EC 2.4.1.244]
  135258835: beta-1,4-N-acetylgalactosaminyltransferase 3 [K09656; EC 2.4.1.244]
  b4galnt4a (135241571): beta-1,4-N-acetylgalactosaminyltransferase 4 [K09657; EC 2.4.1.244]
  135255654: beta-1,4-N-acetylgalactosaminyltransferase 4 [K09657; EC 2.4.1.244]
  135253940: carbohydrate 4-sulfotransferase 9 [K09673; EC 2.8.2.-]
  chst10 (135251919): carbohydrate 3-sulfotransferase 10 [K09674; EC 2.8.2.-]
  135243776: galactosylgalactosylxylosylprotein 3-beta-glucuronosyltransferase 2 [K10157; EC 2.4.1.135]
  b3gat2 (135244902): galactosylgalactosylxylosylprotein 3-beta-glucuronosyltransferase 2 [K10157; EC 2.4.1.135]
  135241621: acyl-CoA (8-3)-desaturase (Delta-5 desaturase) [K10224; EC 1.14.19.44]
  ndufb11 (135234820): NADH dehydrogenase (ubiquinone) 1 beta subcomplex subunit 11 [K11351]
  ndufa12 (135258872): NADH dehydrogenase (ubiquinone) 1 alpha subcomplex subunit 12 [K11352]
  ndufa13 (135251307): NADH dehydrogenase (ubiquinone) 1 alpha subcomplex subunit 13 [K11353]
  pdhx (135241512): dihydrolipoamide dehydrogenase-binding protein of pyruvate dehydrogenase complex [K13997]
  135234337: 6-phosphofructo-2-kinase / fructose-2,6-biphosphatase 2 [K19029; EC 2.7.1.105, 3.1.3.46]
  135234249: 6-phosphofructo-2-kinase / fructose-2,6-biphosphatase 4 [K19030; EC 2.7.1.105, 3.1.3.46]
  pfkfb4a (135237163): 6-phosphofructo-2-kinase / fructose-2,6-biphosphatase 4 [K19030; EC 2.7.1.105, 3.1.3.46]

[Modules complete in this genome]
  C21-Steroid hormone biosynthesis, progesterone => cortisol/cortisone (M00109)
  Serine biosynthesis, glycerate-3P => serine (M00020)
  GABA (gamma-Aminobutyrate) shunt (M00027)
  Thyroid hormone biosynthesis, tyrosine => triiodothyronine/thyroxine (M00043)
  C10-C20 isoprenoid biosynthesis, non-plant eukaryotes (M00367)
  Urea cycle (M00029)
  Ubiquinone biosynthesis, eukaryotes, 4-hydroxybenzoate + polyprenyl-PP => ubiquinone (M00128)
  Pyrimidine degradation, uracil => beta-alanine, thymine => 3-aminoisobutanoate (M00046)
  De novo purine biosynthesis, PRPP + glutamine => IMP (M00048)
  Adenine ribonucleotide biosynthesis, IMP => ADP,ATP (M00049)
  Guanine ribonucleotide biosynthesis, IMP => GDP,GTP (M00050)
  Pyrimidine ribonucleotide biosynthesis, UMP => UDP/UTP,CDP/CTP (M00052)
  Inositol phosphate metabolism, PI=> PIP2 => Ins(1,4,5)P3 => Ins(1,3,4,5)P4 (M00130)
  Inositol phosphate metabolism, Ins(1,3,4,5)P4 => Ins(1,3,4)P3 => myo-inositol (M00131)
  Inositol phosphate metabolism, Ins(1,3,4)P3 => phytate (M00132)
  Polyamine biosynthesis, arginine => ornithine => putrescine (M00134)
  Lysine degradation, lysine => saccharopine => acetoacetyl-CoA (M00032)
  Methionine salvage pathway (M00034)
  Leucine degradation, leucine => acetoacetate + acetyl-CoA (M00036)
  beta-Oxidation, acyl-CoA synthesis (M00086)
  Lactosylceramide biosynthesis (M00066)
  C1-unit interconversion, eukaryotes (M00141)
  N-glycan precursor biosynthesis (M00055)
  Glycosaminoglycan biosynthesis, linkage tetrasaccharide (M00057)
  Glycosaminoglycan biosynthesis, chondroitin sulfate backbone (M00058)
  Glycosaminoglycan biosynthesis, heparan sulfate backbone (M00059)
  Melatonin biosynthesis, animals, tryptophan => serotonin => melatonin (M00037)
  Tryptophan metabolism, tryptophan => kynurenine => 2-aminomuconate (M00038)
  Catecholamine biosynthesis, tyrosine => dopamine => noradrenaline => adrenaline (M00042)
  Histidine degradation, histidine => N-formiminoglutamate => glutamate (M00045)
  Creatine pathway (M00047)
  NADH dehydrogenase (ubiquinone) Fe-S protein/flavoprotein complex, mitochondria (M00143)
  NADH dehydrogenase (ubiquinone) 1 alpha subcomplex (M00146)
  NADH dehydrogenase (ubiquinone) 1 beta subcomplex (M00147)
  Succinate dehydrogenase (ubiquinone) (M00148)
  Citrate cycle, first carbon oxidation, oxaloacetate => 2-oxoglutarate (M00010)
  Citrate cycle, second carbon oxidation, 2-oxoglutarate => oxaloacetate (M00011)
  Glycolysis, core module involving three-carbon compounds (M00002)
  Gluconeogenesis, oxaloacetate => fructose-6P (M00003)
  Pentose phosphate pathway (Pentose phosphate cycle) (M00004)
  PRPP biosynthesis, ribose-5P => PRPP (M00005)
  Pentose phosphate pathway, oxidative phase, glucose-6P => ribulose-5P (M00006)
  Glycolysis (Embden-Meyerhof pathway), glucose => pyruvate (M00001)
  Glutathione biosynthesis, glutamate => glutathione (M00118)
  Fatty acid elongation in endoplasmic reticulum (M00415)
  Pentose phosphate pathway, non-oxidative phase, fructose-6P => ribose-5P (M00007)
  Cholecalciferol biosynthesis (M00103)
  Glucuronate pathway (uronate pathway) (M00014)
  Proline biosynthesis, glutamate => proline (M00015)
  Coenzyme A biosynthesis, pantothenate => CoA (M00120)
  C5 isoprenoid biosynthesis, mevalonate pathway (M00095)
  Acylglycerol degradation (M00098)
  Sphingosine biosynthesis (M00099)
  Sphingosine degradation (M00100)
  Propanoyl-CoA metabolism, propanoyl-CoA => succinyl-CoA (M00741)
  Purine degradation, xanthine => urea (M00546)
  UDP-Glc biosynthesis, Glc => UDP-Glc (M00549)
  Betaine biosynthesis, choline => betaine (M00555)
  Glycine cleavage system (M00621)
  Galactose degradation, Leloir pathway, galactose => alpha-D-glucose-1P (M00632)
  UDP-Gal biosynthesis, Gal => UDP-Gal (M00554)
  Sulfoglycolipids biosynthesis, ceramide/1-alkyl-2-acylglycerol => sulfatide/seminolipid (M00067)
  Glycosphingolipid biosynthesis, ganglio series, LacCer => GT3 (M00069)
  Glycosphingolipid biosynthesis, neolacto-series, LacCer => nLc4Cer (M00071)
  N-glycan biosynthesis, complex type (M00075)
  Dermatan sulfate degradation (M00076)
  Chondroitin sulfate degradation (M00077)
  V-type ATPase, eukaryotes (M00160)
  Heparan sulfate degradation (M00078)
  Keratan sulfate degradation (M00079)
  Fatty acid biosynthesis, initiation (M00082)
  Fatty acid biosynthesis, elongation (M00083)
  Pyruvate oxidation, pyruvate => acetyl-CoA (M00307)
  Fatty acid elongation in mitochondria (M00085)
  beta-Oxidation (M00087)
  Triacylglycerol biosynthesis (M00089)
  Phosphatidylcholine (PC) biosynthesis, choline => PC (M00090)
  Phosphatidylcholine (PC) biosynthesis, PE => PC (M00091)
  Phosphatidylethanolamine (PE) biosynthesis, ethanolamine => PE (M00092)
  Ceramide biosynthesis (M00094)
  beta-Oxidation, peroxisome, VLCFA (M00861)
  Fatty acid biosynthesis in mitochondria, animals (M00873)
  Heme biosynthesis, animals and fungi, glycine => heme (M00868)
  Tetrahydrobiopterin biosynthesis, GTP => BH4 (M00842)
  Arginine biosynthesis, ornithine => arginine (M00844)
  Glycogen degradation, glycogen => glucose-6P (M00855)
  Glycogen biosynthesis, glucose-1P => glycogen/starch (M00854)
  Lipoic acid biosynthesis, eukaryotes, octanoyl-ACP => dihydrolipoyl-H (M00882)
  Lipoic acid biosynthesis, animals and bacteria, octanoyl-ACP => dihydrolipoyl-H => dihydrolipoyl-E2 (M00883)
  Molybdenum cofactor biosynthesis, GTP => molybdenum cofactor (M00880)
  UDP-GlcNAc biosynthesis, eukaryotes, Fru-6P => UDP-GlcNAc (M00892)
  O-glycan biosynthesis, mannose type (core M3) (M00872)
  Pyrimidine deoxyribonucleotide biosynthesis, UDP => dTTP (M00938)
  Proline degradation, proline => glutamate (M00970)
  Proline metabolism (M00972)
  Guanine ribonucleotide degradation, GMP => Urate (M00959)
  CMP-Neu5Ac/Neu5Gc biosynthesis, animals, UDP-GlcNAc => CMP-Neu5Ac => CMP-Neu5Gc (M00955)
  Betaine metabolism, animals, betaine => glycine (M00974)
  Adenine ribonucleotide degradation, AMP => Urate (M00958)
  NAD biosynthesis, tryptophan => quinolinate => NAD (M00912)
  GDP-L-Fuc biosynthesis, GDP-Man => GDP-L-Fuc (M01016)
  GPI-anchor remodeling (M00983)
  UDP-GlcNAc biosynthesis, GlcNAc => UDP-GlcNAc (M01003)
  GDP-Man biosynthesis, Man => GDP-Man (M01015)
  GDP-Man biosynthesis, Fru-6P => GDP-Man (M01000)
  C19-Steroid hormone biosynthesis, pregnenolone => testosterone => dihydrotestosterone (M00976)
